coenzyme B biosynthesis in Prevotella sp.
Subsystem of Prevotella_sp._TF2-5_[PrespTF25_FD]-draft (thh32/MiMiC2), a genome-scale metabolic model of Prevotella sp.. It holds 5 reactions and 2 genes.

1. acetyl-CoA:2-oxoglutarate C-acetyltransferase (thioester-hydrolysing, carboxymethyl forming) (rxn00202_c0), EC 2.3.3.14, 4.1.3.21
   H+ + CoA + Homocitrate <-> H2O + 2-Oxoglutarate + Acetyl-CoA  (cytosol)
   Genes: scaffold00011_80806_81924
   MetaNetX MNXR106445

2. Isocitrate:NAD+ oxidoreductase (decarboxylating) (rxn00505_c0), EC 1.1.1.87, 1.1.1.286
   NAD + Isocitrate -> CO2 + NADH + 2-Oxoglutarate  (cytosol)
   Genes: scaffold00011_106630_105581
   KEGG R00709; MetaNetX MNXR100782

3. (1R,2S)-1-hydroxybutane-1,2,4-tricarboxylate:NAD+ oxidoreductase (decarboxylating) (rxn01419_c0), EC 1.1.1.87, 1.1.1.286
   NAD + Homoisocitrate -> CO2 + NADH + 2-Oxoadipate  (cytosol)
   Genes: scaffold00011_106630_105581
   KEGG R01934; MetaNetX MNXR107239

4. Isocitrate:NAD+ oxidoreductase (decarboxylating) (rxn15056_c0), EC 1.1.1.87, 1.1.1.286
   NAD + D-threo-Isocitric acid -> CO2 + NADH + 2-Oxoglutarate  (cytosol)
   Genes: scaffold00011_106630_105581

5. Isocitrate:NAD+ oxidoreductase (decarboxylating) (rxn15057_c0), EC 1.1.1.87, 1.1.1.286
   NAD + D-erythro-Isocitric acid -> CO2 + NADH + 2-Oxoglutarate  (cytosol)
   Genes: scaffold00011_106630_105581

Genes: scaffold00011_80806_81924, scaffold00011_106630_105581